# De Novo Triacylglycerol Biosynthesis TG(8:0/i-15:0/i-15:0) (SMP0103010, PW104050)

Organism: Mus musculus
Category: Metabolic
Propagated by homology from PW038527

## Summary
A triglyceride (TG, triacylglycerol, TAG, or triacylglyceride) is an ester derived from glycerol and three fatty acids. Triglycerides are the main constituents of body fat in humans and other animals, as well as vegetable fat. They are also present in the blood to enable the bidirectional transference of adipose fat and blood glucose from the liver, and are a major component of human skin oils (Wikipedia). De novo biosynthesis of triglycerides is also known as the phosphatidic acid pathway, and it is mainly associated with the liver and adipose tissue. All membrane-localized enzymes are coloured dark green in the image. First, dihydroxyacetone phosphate (or glycerone phosphate) from glycolysis is used by the cytosolic enzyme glycerol-3-phosphate dehydrogenase [NAD(+)] to synthesize sn-glycerol 3-phosphate. Second, the mitochondrial outer membrane enzyme glycerol-3-phosphate acyltransferase esterifies an acyl-group to the sn-1 position of sn-glycerol 3-phosphate to form 1-acyl-sn-glycerol 3-phosphate (lysophosphatidic acid or LPA). The next three steps are localized to the endoplasmic reticulum membrane. The enzyme 1-acyl-sn-glycerol-3-phosphate acyltransferase converts LPA into phosphatidic acid (1,2-diacyl-sn-glycerol 3-phosphate) by esterifying an acyl-group to the sn-2 position of the glycerol backbone. Next, magnesium-dependent phosphatidate phosphatase catalyzes the conversion of phosphatidic acid into diacylglycerol. Last, the enzyme diacylglycerol O-acyltransferase synthesizes triacylglycerol from diacylglycerol and a fatty acyl-CoA.

## Steps
1. NADH + Dihydroxyacetone phosphate + Hydrogen Ion => NAD + Glycerol 3-phosphate; catalyst: Glycerol-3-phosphate dehydrogenase [NAD(+)], cytoplasmic (Gpd1)
2. Octanoyl-CoA + Glycerol 3-phosphate => Coenzyme A + LPA(8:0/0:0); catalyst: Glycerol-3-phosphate acyltransferase 1, mitochondrial (Gpam)
3. Transport: LPA(8:0/0:0) [Mitochondrial Outer Membrane] => LPA(8:0/0:0) [Endoplasmic Reticulum Membrane]
4. LPA(8:0/0:0) + Isopentadecanoyl-CoA => Coenzyme A + PA(8:0/i-15:0); catalyst: 1-acyl-sn-glycerol-3-phosphate acyltransferase beta (Agpat2)
5. Water + PA(8:0/i-15:0) => DG(8:0/i-15:0/0:0) + Phosphate; catalyst: Phosphatidate phosphatase LPIN1 (Lpin1)
6. DG(8:0/i-15:0/0:0) + Isopentadecanoyl-CoA => Coenzyme A + TG(8:0/i-15:0/i-15:0); catalyst: Diacylglycerol O-acyltransferase 1 (Dgat1)

## Linked pathways
Glycolysis via Dihydroxyacetone phosphate

## Proteins
Diacylglycerol O-acyltransferase 1 (Dgat1, Q9Z2A7); Glycerol-3-phosphate acyltransferase 1, mitochondrial (Gpam, Q61586); Phosphatidate phosphatase LPIN1 (Lpin1, Q91ZP3); 1-acyl-sn-glycerol-3-phosphate acyltransferase beta (Agpat2, Q8K3K7); Glycerol-3-phosphate dehydrogenase [NAD(+)], cytoplasmic (Gpd1, P13707)

## Metabolites
Coenzyme A; DG(8:0/i-15:0/0:0); Dihydroxyacetone phosphate; Glycerol 3-phosphate; Hydrogen Ion; Isopentadecanoyl-CoA; LPA(8:0/0:0); NAD; NADH; Octanoyl-CoA; PA(8:0/i-15:0); Phosphate; TG(8:0/i-15:0/i-15:0); Water

## References
PMID 8944226